A KEGG organism pathway
Organism: Dermacentor albipictus (winter tick) (Eukaryotes > Animals > other Arthropods > Chelicerates) (part 2 of 2)
Derived from the reference map by orthology, which does not show that the pathway is active here.

Further reactions:
* Links Triacylglycerol and 1,2-Diacyl-sn-glycerol. Triacylglycerol + H2O <=> 1,2-Diacyl-sn-glycerol + Fatty acid (R02250, EC 3.1.1.3). Catalysed by bile salt-stimulated lipase: 135917694; pancreatic triacylglycerol lipase: 135898781, 135899364, 135899367, 135903737, 135903746, 135903754, 135904826, 135904827, 135904846, 135912248, 135912249, 135919838, 139046660, 139049410, 139050186; pancreatic lipase-related protein 2: 135917992, 135921636; gastric triacylglycerol lipase: 135906129, 135908391; patatin-like phospholipase domain-containing protein 2: 139057570.
* 1,2-Diacyl-sn-glycerol <=> Phosphatidate. Phosphatidate + H2O <=> 1,2-Diacyl-sn-glycerol + Orthophosphate (R02239, EC 3.1.3.4). Catalysed by phospholipid phosphatase: 135896315, 135916180, 135917290; phosphatidate phosphatase LPIN: Lpin (139048008).
* Phosphatidylserine <=> Phosphatidylethanolamine. Phosphatidylserine <=> Phosphatidylethanolamine + CO2 (R02055, EC 4.1.1.65). Catalysed by phosphatidylserine decarboxylase: Pisd (139056234).
* Phosphatidylethanolamine <=> Phosphatidate. Phosphatidylethanolamine + H2O <=> Ethanolamine + Phosphatidate (R02051, EC 3.1.4.4). Catalysed by phospholipase D1/2: Pld (135907654); phospholipase D3/4: 135911901, 135912244.
* Phosphatidate <=> CDP-diacylglycerol. CTP + Phosphatidate <=> Diphosphate + CDP-diacylglycerol (R01799, EC 2.7.7.41). Catalysed by phosphatidate cytidylyltransferase: Cds (135906177).
* Phosphatidylcholine <=> Phosphatidate. Phosphatidylcholine + H2O <=> Phosphatidate + Choline (R01310, EC 3.1.4.4). Catalysed by phospholipase D1/2: Pld; phospholipase D3/4: 135911901, 135912244.
* Phosphatidate <=> 1-Acyl-sn-glycerol 3-phosphate. Phosphatidate + CoA <=> 1-Acyl-sn-glycerol 3-phosphate + Acyl-CoA (R02241, EC 2.3.1.51). Catalysed by lysophosphatidate acyltransferase: 135912497; lysophospholipid acyltransferase 1/2: 135898885, 139057443; lysophosphatidic acid acyltransferase / lysophosphatidylinositol acyltransferase: 135905917; lysophosphatidiate acyltransferase: 135907799.
* 1,2-Diacyl-sn-glycerol <=> Phosphatidate. ATP + 1,2-Diacyl-sn-glycerol <=> ADP + Phosphatidate (R02240, EC 2.7.1.107). Catalysed by diacylglycerol kinase (ATP): Dgkepsilon (135903538), 135907064, Dgk (135910092), 135911496, 135911500, 139060169.
* Links Triacylglycerol and 1,2-Diacyl-sn-glycerol. Triacylglycerol + CoA <=> 1,2-Diacyl-sn-glycerol + Acyl-CoA (R02251, EC 2.3.1.20). Catalysed by diacylglycerol O-acyltransferase 1: 135907865, 139053612.
* Phosphatidylcholine <=> (9Z,12Z,15Z)-Octadecatrienoic acid. Phosphatidylcholine + H2O <=> 1-Acyl-sn-glycero-3-phosphocholine + (9Z,12Z,15Z)-Octadecatrienoic acid (R07859, EC 3.1.1.4). Catalysed by secretory phospholipase A2: 135898455, 135899338, 135902196, 135902197, 135902198, 135902199, 135902201, 135903521, 135914220, 135919215, 139046792, 139047532, 139048066; calcium-independent phospholipase A2: iPLA2-VIA (135918944).
* Phosphatidylethanolamine <=> 1,2-Diacyl-sn-glycerol. Phosphatidylethanolamine + H2O <=> 1,2-Diacyl-sn-glycerol + Ethanolamine phosphate (R02052, EC 3.1.4.62). Catalysed by sphingomyelin synthase / ceramide phosphoethanolamine synthase / phosphatidylethanolamine phospholipase C: 135920057; ceramide phosphoethanolamine synthase / phosphatidylethanolamine phospholipase C: SMSr (135920561).
* Phosphatidylethanolamine <=> 1,2-Diacyl-sn-glycerol. CDP-ethanolamine + 1,2-Diacyl-sn-glycerol <=> CMP + Phosphatidylethanolamine (R02057, EC 2.7.8.1). Catalysed by ethanolaminephosphotransferase: 135896444; choline/ethanolamine phosphotransferase: bbc (135902112), 135902528.
* ADP <=> ATP. ATP + NDP <=> ADP + Nucleoside triphosphate (R00331, EC 2.7.4.6). Catalysed by nucleoside-diphosphate kinase: 135898127, nmdyn-D7 (135905128), 135918310, nmdyn-D6 (139060980).
* L-Ornithine <=> L-Glutamate 5-semialdehyde. L-Ornithine + 2-Oxoglutarate <=> L-Glutamate 5-semialdehyde + L-Glutamate (R00667, EC 2.6.1.13). Catalysed by ornithine--oxo-acid transaminase: Oat (135916433).
* L-Glutamate 5-semialdehyde <=> L-Glutamyl 5-phosphate. L-Glutamate 5-semialdehyde + Orthophosphate + NADP+ <=> L-Glutamyl 5-phosphate + NADPH + H+ (R03313, EC 1.2.1.41). Catalysed by delta-1-pyrroline-5-carboxylate synthetase: P5CS.
* L-Ornithine <=> Putrescine. L-Ornithine <=> Putrescine + CO2 (R00670, EC 4.1.1.17). Catalysed by ornithine decarboxylase: 135899159, 135900751, 135901399, 135904812, 135904832, 135904861, 135907619, 135914055, 135914661, 135915445, 135916997, 135917009, 139054650, 139057764.
* S-Adenosylmethioninamine + Putrescine <=> Spermidine. S-Adenosylmethioninamine + Putrescine <=> 5'-Methylthioadenosine + Spermidine (R01920, EC 2.5.1.16). Catalysed by spermidine synthase: SpdS (135910425).
* sn-Glycerol 3-phosphate <=> Glycerone phosphate. sn-Glycerol 3-phosphate + NAD+ <=> Glycerone phosphate + NADH + H+ (R00842, EC 1.1.1.8). Catalysed by glycerol-3-phosphate dehydrogenase (NAD+): Gpdh1 (139059292).
* sn-Glycerol 3-phosphate <=> Glycerone phosphate. sn-Glycerol 3-phosphate + FAD <=> Glycerone phosphate + FADH2 (R00848, EC 1.1.5.3). Catalysed by glycerol-3-phosphate dehydrogenase: 135898384, Gpo1 (135904886).
* sn-Glycerol 3-phosphate <=> 1-Acyl-sn-glycerol 3-phosphate. sn-Glycerol 3-phosphate + Acyl-CoA <=> 1-Acyl-sn-glycerol 3-phosphate + CoA (R00851, EC 2.3.1.15). Catalysed by glycerol-3-phosphate O-acyltransferase 1/2: mino (135901337); glycerol-3-phosphate O-acyltransferase 3/4: Gpat4 (135901342).
* D-Ribulose 5-phosphate <=> D-Xylulose 5-phosphate (R01529, EC 5.1.3.1). Catalysed by ribulose-phosphate 3-epimerase: Rpe (135915399).
* 4-Hydroxy-3-polyprenylbenzoate <=> 3,4-Dihydroxy-5-polyprenylbenzoate. 4-Hydroxy-3-polyprenylbenzoate + 2 Reduced [2Fe-2S] ferredoxin + Oxygen + 2 H+ <=> 3,4-Dihydroxy-5-polyprenylbenzoate + 2 Oxidized [2Fe-2S] ferredoxin + H2O (R08770, EC 1.14.15.45). Catalysed by 4-hydroxy-3-polyprenylbenzoate 5-hydroxylase / 2-methoxy-6-polyprenylphenol 4-hydroxylase: Coq6 (135899064).
* 3,4-Dihydroxy-5-polyprenylbenzoate <=> 3-Methoxy-4-hydroxy-5-polyprenylbenzoate. 3,4-Dihydroxy-5-polyprenylbenzoate + S-Adenosyl-L-methionine <=> 3-Methoxy-4-hydroxy-5-polyprenylbenzoate + S-Adenosyl-L-homocysteine (R08771, EC 2.1.1.114). Catalysed by polyprenyldihydroxybenzoate methyltransferase / 3-demethylubiquinol 3-O-methyltransferase: 139060206.
* 3-Methoxy-4-hydroxy-5-polyprenylbenzoate <=> 2-Polyprenyl-6-methoxyphenol. 3-Methoxy-4-hydroxy-5-polyprenylbenzoate <=> 2-Polyprenyl-6-methoxyphenol + CO2 (R08772, EC 4.1.1.130). Catalysed by 4-hydroxy-3-methoxy-5-polyprenylbenzoate decarboxylase: Coq4 (139047575).
* 2-Polyprenyl-6-methoxyphenol <=> 2-Polyprenyl-6-methoxy-1,4-benzoquinone. 2-Polyprenyl-6-methoxyphenol + Oxygen <=> 2-Polyprenyl-6-methoxy-1,4-benzoquinone + H2O (R08773, EC 1.14.13.-). Catalysed by 4-hydroxy-3-polyprenylbenzoate 5-hydroxylase / 2-methoxy-6-polyprenylphenol 4-hydroxylase: Coq6.
* 2-Polyprenyl-6-methoxy-1,4-benzoquinone <=> 2-Polyprenyl-3-methyl-6-methoxy-1,4-benzoquinone. 2-Polyprenyl-6-methoxy-1,4-benzoquinone + S-Adenosyl-L-methionine <=> 2-Polyprenyl-3-methyl-6-methoxy-1,4-benzoquinone + S-Adenosyl-L-homocysteine (R08774). Catalysed by 2-methoxy-6-polyprenyl-1,4-benzoquinol methylase: Coq5.
* 2-Polyprenyl-3-methyl-5-hydroxy-6-methoxy-1,4-benzoquinone <=> Ubiquinone. 2-Polyprenyl-3-methyl-5-hydroxy-6-methoxy-1,4-benzoquinone + S-Adenosyl-L-methionine <=> Ubiquinone + S-Adenosyl-L-homocysteine (R08781, EC 2.1.1.64). Catalysed by polyprenyldihydroxybenzoate methyltransferase / 3-demethylubiquinol 3-O-methyltransferase: 139060206.
* D-Fructose 6-phosphate <=> D-Fructose 1,6-bisphosphate. ATP + D-Fructose 6-phosphate <=> ADP + D-Fructose 1,6-bisphosphate (R00756, EC 2.7.1.11). Catalysed by 6-phosphofructokinase 1: Pfk (135908478).
* D-Fructose 1,6-bisphosphate <=> Glycerone phosphate + D-Glyceraldehyde 3-phosphate (R01068, EC 4.1.2.13). Catalysed by fructose-bisphosphate aldolase, class I: Ald1 (135915475).
* D-Glyceraldehyde 3-phosphate <=> Glycerone phosphate (R01015, EC 5.3.1.1). Catalysed by triosephosphate isomerase (TIM): Tpi (135910748).
* D-Glyceraldehyde 3-phosphate <=> 3-Phospho-D-glyceroyl phosphate. D-Glyceraldehyde 3-phosphate + Orthophosphate + NAD+ <=> 3-Phospho-D-glyceroyl phosphate + NADH + H+ (R01061, EC 1.2.1.12). Catalysed by glyceraldehyde 3-phosphate dehydrogenase (phosphorylating): 139056017.
* D-Glyceraldehyde 3-phosphate + D-Fructose 6-phosphate <=> D-Erythrose 4-phosphate + D-Xylulose 5-phosphate. D-Fructose 6-phosphate + D-Glyceraldehyde 3-phosphate <=> D-Erythrose 4-phosphate + D-Xylulose 5-phosphate (R01067, EC 2.2.1.1). Catalysed by transketolase: 135897034.
* D-Glyceraldehyde 3-phosphate + Sedoheptulose 7-phosphate <=> D-Xylulose 5-phosphate + D-Ribose 5-phosphate. Sedoheptulose 7-phosphate + D-Glyceraldehyde 3-phosphate <=> D-Ribose 5-phosphate + D-Xylulose 5-phosphate (R01641, EC 2.2.1.1). Catalysed by transketolase: 135897034.
* D-Ribose 5-phosphate <=> 5-Phospho-alpha-D-ribose 1-diphosphate. ATP + D-Ribose 5-phosphate <=> AMP + 5-Phospho-alpha-D-ribose 1-diphosphate (R01049, EC 2.7.6.1). Catalysed by ribose-phosphate pyrophosphokinase: Prps (135920196).
* D-Ribose 5-phosphate <=> D-Ribulose 5-phosphate (R01056, EC 5.3.1.6). Catalysed by ribose 5-phosphate isomerase A: Rpi (135898019).
* D-Glyceraldehyde 3-phosphate + Sedoheptulose 7-phosphate <=> D-Erythrose 4-phosphate + D-Fructose 6-phosphate. Sedoheptulose 7-phosphate + D-Glyceraldehyde 3-phosphate <=> D-Erythrose 4-phosphate + D-Fructose 6-phosphate (R08575, EC 2.2.1.2). Catalysed by transaldolase: Taldo (135898715).
* D-Fructose 6-phosphate <=> D-Fructose 1,6-bisphosphate. D-Fructose 1,6-bisphosphate + H2O <=> D-Fructose 6-phosphate + Orthophosphate (R00762, EC 3.1.3.11). Catalysed by fructose-1,6-bisphosphatase I: fbp (139046699).
* 2-Oxoadipate <=> Glutaryl-CoA. 2-Oxoadipate + CoA + NAD+ <=> Glutaryl-CoA + CO2 + NADH + H+ (R01933, EC 1.2.1.-). Catalysed by dihydrolipoyl dehydrogenase: 135909237; 2-oxoglutarate dehydrogenase E2 component (dihydrolipoamide succinyltransferase): 135905694; 2-oxoadipate dehydrogenase E1 component: 135897552.
* Glutaryl-CoA <=> Crotonoyl-CoA. Glutaryl-CoA + Electron-transferring flavoprotein <=> Crotonoyl-CoA + Reduced electron-transferring flavoprotein + CO2 (R02488, EC 1.3.8.6). Catalysed by glutaryl-CoA dehydrogenase: 139055880.
* L-2-Aminoadipate 6-semialdehyde <=> N6-(L-1,3-Dicarboxypropyl)-L-lysine. N6-(L-1,3-Dicarboxypropyl)-L-lysine + NAD+ + H2O <=> L-Glutamate + L-2-Aminoadipate 6-semialdehyde + NADH + H+ (R02313, EC 1.5.1.9). Catalysed by alpha-aminoadipic semialdehyde synthase: LKRSDH (135919030).
* N6-(L-1,3-Dicarboxypropyl)-L-lysine <=> L-Lysine. N6-(L-1,3-Dicarboxypropyl)-L-lysine + NADP+ + H2O <=> L-Lysine + 2-Oxoglutarate + NADPH + H+ (R00716, EC 1.5.1.8). Catalysed by alpha-aminoadipic semialdehyde synthase: LKRSDH.
* L-2-Aminoadipate <=> L-2-Aminoadipate 6-semialdehyde. L-2-Aminoadipate 6-semialdehyde + NAD+ + H2O <=> L-2-Aminoadipate + NADH + H+ (R03102, EC 1.2.1.31). Catalysed by aldehyde dehydrogenase family 7 member A1: Aldh7A1.
* L-2-Aminoadipate <=> L-2-Aminoadipate 6-semialdehyde. L-2-Aminoadipate 6-semialdehyde + NADP+ + H2O <=> L-2-Aminoadipate + NADPH + H+ (R03103, EC 1.2.1.31). Catalysed by aldehyde dehydrogenase family 7 member A1: Aldh7A1.
* Cephalosporin C <=> (7R)-7-(5-Carboxy-5-oxopentanoyl)aminocephalosporinate. Cephalosporin C + H2O + Oxygen <=> (7R)-7-(5-Carboxy-5-oxopentanoyl)aminocephalosporinate + Ammonia + Hydrogen peroxide (R07400, EC 1.4.3.3). Catalysed by D-amino-acid oxidase: 139053468, 139061316.
* S-Adenosyl-L-methionine <=> S-Adenosylmethioninamine. S-Adenosyl-L-methionine + H+ <=> S-Adenosylmethioninamine + CO2 (R00178, EC 4.1.1.50). Catalysed by S-adenosylmethionine decarboxylase: SamDC (135918048).
* L-Arginine <=> Urea + L-Ornithine. L-Arginine + H2O <=> L-Ornithine + Urea (R00551, EC 3.5.3.1). Catalysed by arginase: 135917412, 135917416, 135917417.
* L-Arginine <=> L-Citrulline. 2 L-Arginine + 4 Oxygen + 3 NADPH + 3 H+ <=> 2 Nitric oxide + 2 L-Citrulline + 3 NADP+ + 4 H2O (R00557, EC 1.14.13.39). Catalysed by nitric-oxide synthase, brain: Nos (135918322).
* Propanoyl-CoA <=> (S)-Methylmalonyl-CoA. ATP + Propanoyl-CoA + HCO3- <=> ADP + Orthophosphate + (S)-Methylmalonyl-CoA (R01859, EC 6.4.1.3). Catalysed by propionyl-CoA carboxylase alpha subunit: 135915784; propionyl-CoA carboxylase beta subunit: 135918578.
* Isocitrate <=> 2-Oxoglutarate. Isocitrate + NAD+ <=> 2-Oxoglutarate + CO2 + NADH + H+ (R00709, EC 1.1.1.41). Catalysed by isocitrate dehydrogenase (NAD+): 135901116, 135903657, Idh3a (135909603), 135921828, 139059957.
* Isocitrate <=> Oxalosuccinate. Isocitrate + NADP+ <=> Oxalosuccinate + NADPH + H+ (R01899, EC 1.1.1.42). Catalysed by isocitrate dehydrogenase: 135901441, 135901444, 135901927, 135908355, 135910166, 135919728.
* Oxalosuccinate <=> 2-Oxoglutarate. Oxalosuccinate <=> 2-Oxoglutarate + CO2 (R00268, EC 1.1.1.42). Catalysed by isocitrate dehydrogenase: 135901441, 135901444, 135901927, 135908355, 135910166, 135919728.
* (S)-Malate <=> Fumarate. (S)-Malate <=> Fumarate + H2O (R01082, EC 4.2.1.2). Catalysed by fumarate hydratase, class II: 135919720.
* D-Glucose 1-phosphate <=> alpha-D-Glucose 6-phosphate (R00959, EC 5.4.2.2). Catalysed by phosphoglucomutase: Pgm1 (139049496); phosphoglucomutase / phosphopentomutase: Pgm2a (135902595).
* alpha-D-Glucose 6-phosphate <=> beta-D-Glucose 6-phosphate (R02739, EC 5.1.3.15, 5.3.1.9). Catalysed by glucose-6-phosphate 1-epimerase: 135917210; glucose-6-phosphate isomerase: Pgi (139054212).
* beta-D-Glucose 6-phosphate <=> D-Glucono-1,5-lactone 6-phosphate. beta-D-Glucose 6-phosphate + NADP+ <=> D-Glucono-1,5-lactone 6-phosphate + NADPH + H+ (R02736, EC 1.1.1.363, 1.1.1.49). Catalysed by glucose-6-phosphate 1-dehydrogenase: Zw (135906218).
* D-Glucono-1,5-lactone 6-phosphate <=> 6-Phospho-D-gluconate. D-Glucono-1,5-lactone 6-phosphate + H2O <=> 6-Phospho-D-gluconate (R02035, EC 3.1.1.31). Catalysed by 6-phosphogluconolactonase: Pgls (135905731).
* 6-Phospho-D-gluconate <=> D-Ribulose 5-phosphate. 6-Phospho-D-gluconate + NADP+ <=> D-Ribulose 5-phosphate + CO2 + NADPH + H+ (R01528, EC 1.1.1.44). Catalysed by 6-phosphogluconate dehydrogenase: Pgd (135899826).
* 6-Phospho-D-gluconate <=> D-Ribulose 5-phosphate. 6-Phospho-D-gluconate + NAD+ <=> D-Ribulose 5-phosphate + CO2 + NADH + H+ (R10221, EC 1.1.1.343). Catalysed by 6-phosphogluconate dehydrogenase: Pgd.
* beta-D-Glucose 6-phosphate <=> D-Glucono-1,5-lactone 6-phosphate. beta-D-Glucose 6-phosphate + NAD+ <=> D-Glucono-1,5-lactone 6-phosphate + NADH + H+ (R10907, EC 1.1.1.363). Catalysed by glucose-6-phosphate 1-dehydrogenase: Zw.
* alpha-D-Glucose 6-phosphate <=> beta-D-Fructose 6-phosphate (R02740, EC 5.3.1.9). Catalysed by glucose-6-phosphate isomerase: Pgi.
* alpha-D-Glucose 6-phosphate <=> D-Fructose 6-phosphate (R13199, EC 5.3.1.9). Catalysed by glucose-6-phosphate isomerase: Pgi.
* D-Glucose 1-phosphate <=> D-Glucose 6-phosphate (R08639, EC 5.4.2.2). Catalysed by phosphoglucomutase: Pgm1.
* D-Glucose 6-phosphate <=> D-Glucose. ATP + D-Glucose <=> ADP + D-Glucose 6-phosphate (R00299, EC 2.7.1.1). Catalysed by hexokinase: Hex-A (135900851).
* D-Glucono-1,5-lactone <=> D-Gluconic acid. D-Glucono-1,5-lactone + H2O <=> D-Gluconic acid (R01519, EC 3.1.1.17). Catalysed by gluconolactonase: 135913653, 135913655, 135914248, 135914249, 139046989, 139052884, 139052888, 139052891.
* D-Glucose 6-phosphate <=> D-Glucose. D-Glucose 6-phosphate + H2O <=> D-Glucose + Orthophosphate (R00303, EC 3.1.3.9). Catalysed by glucose-6-phosphatase: 135904409, 139059207.
* D-Glucose 6-phosphate <=> D-Fructose 6-phosphate (R00771, EC 5.3.1.9). Catalysed by glucose-6-phosphate isomerase: Pgi.
* D-Glucose 6-phosphate <=> 1D-myo-Inositol 3-phosphate (R07324, EC 5.5.1.4). Catalysed by myo-inositol-1-phosphate synthase: Inos (135907730).
* 1D-myo-Inositol 3-phosphate <=> myo-Inositol. 1D-myo-Inositol 3-phosphate + H2O <=> myo-Inositol + Orthophosphate (R01187, EC 3.1.3.25). Catalysed by myo-inositol-1(or 4)-monophosphatase: 135896706.
* Starch <=> D-Glucose 1-phosphate. Starch + Orthophosphate <=> Amylose + D-Glucose 1-phosphate (R02111, EC 2.4.1.1). Catalysed by glycogen phosphorylase: 135915250, 135915252; glycogen debranching enzyme: 135906131.
* Starch <=> Maltose + Dextrin. Starch <=> Dextrin + Maltose (R02112, EC 3.2.1.1). Catalysed by alpha-amylase: 135904279, 135904282, 135904297, 135904298.
* Maltodextrin <=> Maltose. Maltodextrin + H2O <=> Maltose (R11262, EC 3.2.1.1). Catalysed by alpha-amylase: 135904279, 135904282, 135904297, 135904298.
* Succinate <=> Succinyl-CoA. GTP + Succinate + CoA <=> GDP + Orthophosphate + Succinyl-CoA (R00432, EC 6.2.1.4). Catalysed by succinyl-CoA synthetase alpha subunit: Scsalpha1 (139054338); succinyl-CoA synthetase beta subunit: ScsbetaA (135909340), ScsbetaG (135916354).
* Succinate <=> Succinyl-CoA. ITP + Succinate + CoA <=> IDP + Orthophosphate + Succinyl-CoA (R00727, EC 6.2.1.4). Catalysed by succinyl-CoA synthetase alpha subunit: Scsalpha1; succinyl-CoA synthetase beta subunit: ScsbetaA, ScsbetaG.
* Succinate <=> Fumarate. Quinone + Succinate <=> Hydroquinone + Fumarate (R02164, EC 1.3.5.1). Catalysed by succinate dehydrogenase (ubiquinone) flavoprotein subunit: SdhA (135908683); succinate dehydrogenase (ubiquinone) iron-sulfur subunit: 135898868; succinate dehydrogenase (ubiquinone) cytochrome b560 subunit: 135910064, 135910065; succinate dehydrogenase (ubiquinone) membrane anchor subunit: SdhD (135898378).
* L-Threonine <=> Glycine. L-Threonine <=> Glycine + Acetaldehyde (R00751, EC 4.1.2.48). Catalysed by threonine aldolase: 135913714, 135913715.
* L-Threonine <=> 2-Oxobutanoate. L-Threonine <=> 2-Oxobutanoate + Ammonia (R00996, EC 4.3.1.19). Catalysed by L-serine/L-threonine ammonia-lyase: Srr.
* Fe-coproporphyrin III <=> Coproporphyrin III. Fe-coproporphyrin III + 2 H+ <=> Coproporphyrin III + Fe2+ (R11329, EC 4.99.1.9). Catalysed by protoporphyrin/coproporphyrin ferrochelatase: FeCH.
* Aminofructose 6-phosphate <=> Iminoerythrose 4-phosphate. Aminofructose 6-phosphate + D-Ribose 5-phosphate <=> Iminoerythrose 4-phosphate + Sedoheptulose 7-phosphate (R06590, EC 2.2.1.1). Catalysed by transketolase: 135897034.
* AMP <=> ADP. ATP + AMP <=> 2 ADP (R00127, EC 2.7.4.3). Catalysed by adenylate kinase: Ak6 (135902837).
* AMP <=> IMP. AMP + H2O <=> IMP + Ammonia (R00181, EC 3.5.4.6). Catalysed by AMP deaminase: AMPdeam (135915788).
* IMP <=> 1-(5'-Phosphoribosyl)-5-formamido-4-imidazolecarboxamide. IMP + H2O <=> 1-(5'-Phosphoribosyl)-5-formamido-4-imidazolecarboxamide (R01127, EC 3.5.4.10). Catalysed by phosphoribosylaminoimidazolecarboxamide formyltransferase / IMP cyclohydrolase: 135895895.
* IMP <=> Xanthosine 5'-phosphate. IMP + NAD+ + H2O <=> Xanthosine 5'-phosphate + NADH + H+ (R01130, EC 1.1.1.205). Catalysed by IMP dehydrogenase: 135915487, 135921268.
* Xanthosine 5'-phosphate <=> Xanthine. Xanthosine 5'-phosphate + Diphosphate <=> Xanthine + 5-Phospho-alpha-D-ribose 1-diphosphate (R02142, EC 2.4.2.8). Catalysed by hypoxanthine phosphoribosyltransferase: 135905027.
* Xanthosine 5'-phosphate <=> Xanthosine. Xanthosine 5'-phosphate + H2O <=> Xanthosine + Orthophosphate (R02719, EC 3.1.3.5). Catalysed by 5'-nucleotidase: 135903000, Nt5b (139054343); 5'-nucleotidase: 135899135, 135905456, 135905482, 135911276, 135911302, 135911305, 135912382, 135914802, 135921167, 135921169.
* Xanthosine <=> Xanthine. Xanthosine + Orthophosphate <=> Xanthine + alpha-D-Ribose 1-phosphate (R02297, EC 2.4.2.1). Catalysed by purine-nucleoside phosphorylase: 135915998.
* AMP <=> ADP. Nucleoside triphosphate + AMP <=> NDP + ADP (R00333, EC 2.7.4.10). Catalysed by nucleoside-triphosphate--adenylate kinase: Ak3 (135898914).
* L-Asparagine <=> L-Aspartate. L-Asparagine + H2O <=> L-Aspartate + Ammonia (R00485, EC 3.5.1.1). Catalysed by L-asparaginase / beta-aspartyl-peptidase: 139048167.
* Sulfate <=> Adenylyl sulfate. ATP + Sulfate <=> Diphosphate + Adenylyl sulfate (R00529, EC 2.7.7.4). Catalysed by 3'-phosphoadenosine 5'-phosphosulfate synthase: Papss (139049184).
* Ethanol <=> Acetaldehyde. Ethanol + NADP+ <=> Acetaldehyde + NADPH + H+ (R00746, EC 1.1.1.2). Catalysed by alcohol dehydrogenase (NADP+): 135918016.
* Ethanol <=> Acetaldehyde. Ethanol + NAD+ <=> Acetaldehyde + NADH + H+ (R00754, EC 1.1.1.1). Catalysed by S-(hydroxymethyl)glutathione dehydrogenase / alcohol dehydrogenase: Fdh (135906460), 135906471.
* 5-Phosphoribosylamine <=> 5-Phospho-alpha-D-ribose 1-diphosphate. 5-Phosphoribosylamine + Diphosphate + L-Glutamate <=> L-Glutamine + 5-Phospho-alpha-D-ribose 1-diphosphate + H2O (R01072, EC 2.4.2.14). Catalysed by amidophosphoribosyltransferase: 135902946.
* L-Leucine <=> 4-Methyl-2-oxopentanoate. L-Leucine + 2-Oxoglutarate <=> 4-Methyl-2-oxopentanoate + L-Glutamate (R01090, EC 2.6.1.42). Catalysed by branched-chain amino acid aminotransferase: Bcat.
* Butanoyl-CoA <=> Crotonoyl-CoA. Butanoyl-CoA + FAD <=> FADH2 + Crotonoyl-CoA (R01175, EC 1.3.3.6, 1.3.8.1, 1.3.8.7). Catalysed by acyl-CoA oxidase: Acox3, ACOX1; butyryl-CoA dehydrogenase: Arc42 (135904621); acyl-CoA dehydrogenase: Mcad (135919106).
* beta-D-Glucose <=> beta-D-Glucose 6-phosphate. ATP + beta-D-Glucose <=> ADP + beta-D-Glucose 6-phosphate (R01600, EC 2.7.1.1). Catalysed by hexokinase: Hex-A.
* beta-D-Glucose <=> beta-D-Glucose 6-phosphate. beta-D-Glucose + ADP <=> beta-D-Glucose 6-phosphate + AMP (R09086, EC 2.7.1.147). Catalysed by ADP-dependent glucokinase: 135915828.
* alpha-D-Glucose <=> alpha-D-Glucose 6-phosphate. ATP + alpha-D-Glucose <=> ADP + alpha-D-Glucose 6-phosphate (R01786, EC 2.7.1.1). Catalysed by hexokinase: Hex-A.
* (S)-3-Hydroxybutanoyl-CoA <=> Acetoacetyl-CoA. (S)-3-Hydroxybutanoyl-CoA + NAD+ <=> Acetoacetyl-CoA + NADH + H+ (R01975, EC 1.1.1.35). Catalysed by 3-hydroxyacyl-CoA dehydrogenase: 139048193.
* 2-Hexaprenyl-3-methyl-5-hydroxy-6-methoxy-1,4-benzoquinone <=> Ubiquinone-6. 2-Hexaprenyl-3-methyl-5-hydroxy-6-methoxy-1,4-benzoquinone + S-Adenosyl-L-methionine <=> Ubiquinone-6 + S-Adenosyl-L-homocysteine (R02175, EC 2.1.1.64). Catalysed by polyprenyldihydroxybenzoate methyltransferase / 3-demethylubiquinol 3-O-methyltransferase: 139060206.
* Bilirubin beta-diglucuronide <=> D-Urobilinogen. Bilirubin beta-diglucuronide + 2 H2O + 3 Reduced acceptor <=> D-Urobilinogen + 2 D-Glucuronate + 3 Acceptor (R04979, EC 3.2.1.31). Catalysed by beta-glucuronidase: 135902267, 139054594.
* Bilirubin <=> Biliverdin. Bilirubin + NAD+ <=> Biliverdin + NADH + H+ (R02391, EC 1.3.1.24). Catalysed by biliverdin reductase / flavin reductase: 135917222.
* Bilirubin <=> Biliverdin. Bilirubin + NADP+ <=> Biliverdin + NADPH + H+ (R02393, EC 1.3.1.24). Catalysed by biliverdin reductase / flavin reductase: 135917222.
* Long-chain acyl-CoA <=> Long-chain alcohol. Long-chain acyl-CoA + 2 NADPH + 2 H+ <=> Long-chain alcohol + 2 NADP+ + CoA (R10104, EC 1.2.1.84). Catalysed by alcohol-forming fatty acyl-CoA reductase: 135896944, 135896945, 135898937, 135898950, 135898951, 135900371, 135908702, 135917492, 135917494, 135918998, 135921132.
* (S)-3-Hydroxybutanoyl-CoA <=> Crotonoyl-CoA. (S)-3-Hydroxybutanoyl-CoA <=> Crotonoyl-CoA + H2O (R03026, EC 4.2.1.17). Catalysed by enoyl-CoA hydratase: 135921891; enoyl-CoA hydratase / long-chain 3-hydroxyacyl-CoA dehydrogenase: Mtpalpha (135910487).
* (S)-2-Methylbutanoyl-CoA <=> 2-Methylbut-2-enoyl-CoA. (S)-2-Methylbutanoyl-CoA + Acceptor <=> 2-Methylbut-2-enoyl-CoA + Reduced acceptor (R03172, EC 1.3.8.1, 1.3.8.7). Catalysed by butyryl-CoA dehydrogenase: Arc42; acyl-CoA dehydrogenase: Mcad.
* Links (S)-2-Methylbutanoyl-CoA and CoA. (S)-2-Methylbutanoyl-CoA + Enzyme N6-(dihydrolipoyl)lysine <=> CoA + [Dihydrolipoyllysine-residue (2-methylpropanoyl)transferase] S-(2-methylbutanoyl)dihydrolipoyllysine (R03174, EC 2.3.1.168). Catalysed by 2-oxoisovalerate dehydrogenase E2 component (dihydrolipoyl transacylase): Dbct (135911112).
* Calcidiol <=> Vitamin D3. Calcidiol + [Oxidized NADPH---hemoprotein reductase] + H2O <=> Vitamin D3 + [Reduced NADPH---hemoprotein reductase] + Oxygen (R03611, EC 1.14.14.24). Catalysed by vitamin D 25-hydroxylase: 135910760.
* 5-Phosphoribosylamine <=> 5'-Phosphoribosylglycinamide. ATP + 5-Phosphoribosylamine + Glycine <=> ADP + Orthophosphate + 5'-Phosphoribosylglycinamide (R04144, EC 6.3.4.13). Catalysed by phosphoribosylamine--glycine ligase / phosphoribosylglycinamide formyltransferase / phosphoribosylformylglycinamidine cyclo-ligase: Gart (135920268).
* 5'-Phosphoribosylglycinamide <=> 5'-Phosphoribosyl-N-formylglycinamide. 10-Formyltetrahydrofolate + 5'-Phosphoribosylglycinamide <=> Tetrahydrofolate + 5'-Phosphoribosyl-N-formylglycinamide (R04325, EC 2.1.2.2). Catalysed by phosphoribosylamine--glycine ligase / phosphoribosylglycinamide formyltransferase / phosphoribosylformylglycinamidine cyclo-ligase: Gart.
* 5'-Phosphoribosyl-N-formylglycinamide <=> 2-(Formamido)-N1-(5'-phosphoribosyl)acetamidine. ATP + 5'-Phosphoribosyl-N-formylglycinamide + L-Glutamine + H2O <=> ADP + Orthophosphate + 2-(Formamido)-N1-(5'-phosphoribosyl)acetamidine + L-Glutamate (R04463, EC 6.3.5.3). Catalysed by phosphoribosylformylglycinamidine synthase: Pfas (135898193).
* 2-(Formamido)-N1-(5'-phosphoribosyl)acetamidine <=> Aminoimidazole ribotide. ATP + 2-(Formamido)-N1-(5'-phosphoribosyl)acetamidine <=> ADP + Orthophosphate + Aminoimidazole ribotide (R04208, EC 6.3.3.1). Catalysed by phosphoribosylamine--glycine ligase / phosphoribosylglycinamide formyltransferase / phosphoribosylformylglycinamidine cyclo-ligase: Gart.
* 1-(5-Phospho-D-ribosyl)-5-amino-4-imidazolecarboxylate <=> Aminoimidazole ribotide. 1-(5-Phospho-D-ribosyl)-5-amino-4-imidazolecarboxylate <=> Aminoimidazole ribotide + CO2 (R04209, EC 4.1.1.21). Catalysed by phosphoribosylaminoimidazole carboxylase / phosphoribosylaminoimidazole-succinocarboxamide synthase: Paics (135902979).
* 1-(5-Phospho-D-ribosyl)-5-amino-4-imidazolecarboxylate <=> 1-(5'-Phosphoribosyl)-5-amino-4-(N-succinocarboxamide)-imidazole. ATP + 1-(5-Phospho-D-ribosyl)-5-amino-4-imidazolecarboxylate + L-Aspartate <=> ADP + Orthophosphate + 1-(5'-Phosphoribosyl)-5-amino-4-(N-succinocarboxamide)-imidazole (R04591, EC 6.3.2.6). Catalysed by phosphoribosylaminoimidazole carboxylase / phosphoribosylaminoimidazole-succinocarboxamide synthase: Paics.
* 1-(5'-Phosphoribosyl)-5-amino-4-(N-succinocarboxamide)-imidazole <=> 1-(5'-Phosphoribosyl)-5-amino-4-imidazolecarboxamide. 1-(5'-Phosphoribosyl)-5-amino-4-(N-succinocarboxamide)-imidazole <=> Fumarate + 1-(5'-Phosphoribosyl)-5-amino-4-imidazolecarboxamide (R04559, EC 4.3.2.2). Catalysed by adenylosuccinate lyase: Adsl (135897023).
* 1-(5'-Phosphoribosyl)-5-amino-4-imidazolecarboxamide <=> 1-(5'-Phosphoribosyl)-5-formamido-4-imidazolecarboxamide. 10-Formyltetrahydrofolate + 1-(5'-Phosphoribosyl)-5-amino-4-imidazolecarboxamide <=> Tetrahydrofolate + 1-(5'-Phosphoribosyl)-5-formamido-4-imidazolecarboxamide (R04560, EC 2.1.2.3). Catalysed by phosphoribosylaminoimidazolecarboxamide formyltransferase / IMP cyclohydrolase: 135895895.
* (2S,3S)-3-Hydroxy-2-methylbutanoyl-CoA <=> 2-Methylacetoacetyl-CoA. (2S,3S)-3-Hydroxy-2-methylbutanoyl-CoA + NAD+ <=> 2-Methylacetoacetyl-CoA + NADH + H+ (R04203, EC 1.1.1.178, 1.1.1.35). Catalysed by 3-hydroxyacyl-CoA dehydrogenase: 139048193; 3-hydroxyacyl-CoA dehydrogenase / 3-hydroxy-2-methylbutyryl-CoA dehydrogenase: scu (139059846).
* (2S,3S)-3-Hydroxy-2-methylbutanoyl-CoA <=> 2-Methylbut-2-enoyl-CoA. (2S,3S)-3-Hydroxy-2-methylbutanoyl-CoA <=> 2-Methylbut-2-enoyl-CoA + H2O (R04204, EC 4.2.1.17). Catalysed by enoyl-CoA hydratase: 135921891; enoyl-CoA hydratase / long-chain 3-hydroxyacyl-CoA dehydrogenase: Mtpalpha.
* 1,7-Dimethylxanthine <=> 5-Acetylamino-6-formylamino-3-methyluracil (R07940, EC 2.3.1.5). Catalysed by arylamine N-acetyltransferase: 135900519.
* alpha-D-Glucose <=> alpha-D-Glucose 6-phosphate. alpha-D-Glucose + ADP <=> alpha-D-Glucose 6-phosphate + AMP (R09085, EC 2.7.1.147). Catalysed by ADP-dependent glucokinase: 135915828.
* Very-long-chain (3R)-3-hydroxyacyl-CoA <=> Very-long-chain 3-oxoacyl-CoA. Very-long-chain (3R)-3-hydroxyacyl-CoA + NADP+ <=> Very-long-chain 3-oxoacyl-CoA + NADPH + H+ (R10826, EC 1.1.1.330). Catalysed by 17beta-estradiol 17-dehydrogenase / very-long-chain 3-oxoacyl-CoA reductase: 135899424.
* Very-long-chain (3R)-3-hydroxyacyl-CoA <=> Very-long-chain trans-2,3-dehydroacyl-CoA. Very-long-chain (3R)-3-hydroxyacyl-CoA <=> Very-long-chain trans-2,3-dehydroacyl-CoA + H2O (R10827, EC 4.2.1.134). Catalysed by very-long-chain (3R)-3-hydroxyacyl-CoA dehydratase: Hacd2 (135910246), Hacd1 (135911118).
* Very-long-chain trans-2,3-dehydroacyl-CoA <=> Very-long-chain acyl-CoA. Very-long-chain acyl-CoA + NADP+ <=> Very-long-chain trans-2,3-dehydroacyl-CoA + NADPH + H+ (R10828, EC 1.3.1.93). Catalysed by very-long-chain enoyl-CoA reductase: Sc2 (135896554).
* UDP-glucose <=> D-Glucose 1-phosphate. UDP-glucose + H2O <=> UMP + D-Glucose 1-phosphate (R00287, EC 3.6.1.9). Catalysed by ectonucleotide pyrophosphatase/phosphodiesterase family member 1/3: 139060760.
* UDP-glucose <=> D-Glucose 1-phosphate. UTP + D-Glucose 1-phosphate <=> Diphosphate + UDP-glucose (R00289, EC 2.7.7.9). Catalysed by UTP--glucose-1-phosphate uridylyltransferase: UGP (135919742).
* UDP-glucose <=> Amylose. UDP-glucose + Amylose <=> UDP + Amylose (R00292, EC 2.4.1.11). Catalysed by glycogen synthase: 139053381, 139057522; glycogenin: Gyg (135904900), 135913105.
* D-Fructose <=> D-Fructose 6-phosphate. ATP + D-Fructose <=> ADP + D-Fructose 6-phosphate (R00760, EC 2.7.1.1). Catalysed by hexokinase: Hex-A.
* Sucrose <=> D-Fructose. Sucrose + H2O <=> D-Fructose + D-Glucose (R00801, EC 3.2.1.20). Catalysed by alpha-glucosidase: 135914602; lysosomal alpha-glucosidase: 135896951, 135896957, 135903864, 135903865, 135912742, 135912937, 135913114, 139048890, 139048891, 139049157.
* (S)-3-Methyl-2-oxopentanoic acid + Enzyme N6-(lipoyl)lysine <=> [Dihydrolipoyllysine-residue (2-methylpropanoyl)transferase] S-(2-methylbutanoyl)dihydrolipoyllysine + CO2 (R04225, EC 1.2.4.4). Catalysed by 2-oxoisovalerate dehydrogenase E1 component subunit alpha: BckdhA (135904408); 2-oxoisovalerate dehydrogenase E1 component subunit beta: BckdhB (135902326).
* Enzyme N6-(dihydrolipoyl)lysine + NAD+ <=> Enzyme N6-(lipoyl)lysine + NADH + H+ (R07618, EC 1.8.1.4). Catalysed by dihydrolipoyl dehydrogenase: 135909237.

Other genes on the map:
* 135917189: pyruvate dehydrogenase protein X component-like [K13997]
* 135907784: inositol monophosphatase 3 [K15759; EC 3.1.3.7]

This pathway is Biosynthesis of secondary metabolites - Dermacentor albipictus (winter tick).
KEGG pathway dalb01110

Modules complete in this genome:
* C10-C20 isoprenoid biosynthesis, non-plant eukaryotes (M00367)
* C5 isoprenoid biosynthesis, mevalonate pathway (M00095)
